A KEGG organism pathway
Organism: Salmonella enterica subsp. enterica serovar Agona SL483 (Prokaryotes > Bacteria > Enterobacteria > Salmonella)
Derived from the reference map by orthology, which does not show that the pathway is active here.

## Reactions
- L-Tyrosine <=> 3-(4-Hydroxyphenyl)pyruvate. L-Tyrosine + 2-Oxoglutarate <=> 3-(4-Hydroxyphenyl)pyruvate + L-Glutamate (R00734, EC 2.6.1.1, 2.6.1.57, 2.6.1.9). Catalysed by aspartate aminotransferase: aspC (SeAg_B1004); histidinol-phosphate aminotransferase: hisC (SeAg_B2198); aromatic-amino-acid transaminase: tyrB (SeAg_B4505).
- Prephenate => 3-(4-Hydroxyphenyl)pyruvate. Prephenate + NAD+ <=> 3-(4-Hydroxyphenyl)pyruvate + CO2 + NADH + H+ (R01728, EC 1.3.1.12). Catalysed by chorismate mutase / prephenate dehydrogenase: tyrA (SeAg_B2813).

Name of this pathway: Novobiocin biosynthesis - Salmonella enterica subsp. enterica serovar Agona SL483
KEGG pathway sea00401
Class: Metabolism > Biosynthesis of other secondary metabolites
